filtered-Reactions.tbl (DriesClose/Validation-PaRMMoSaHN): glucosinolate biosynthesis from phenylalanine
Organism: an organism or community that the file does not name
7 reactions and 2 genes.

1. L-Cysteine hydrogen-sulfide-lyase (deaminating; pyruvate-forming), EC 4.4.1.1, 4.2.1.15
   H2O + L-Cysteine → Pyruvate + H+ + NH3 + H2S  (cytosol)
   Genes: OCPOBL_12685 or OCPOBL_19715

2. L-Cystine L-Cysteine-lyase (deaminating), EC 4.4.1.1, 4.2.1.15
   H2O + L-Cystine ⇌ Pyruvate + NH3 + Thiocysteine  (cytosol)
   Genes: OCPOBL_12685 or OCPOBL_19715

3. Cystathionine L-homocysteine-lyase (deaminating), EC 4.4.1.13, 4.4.1.6, 4.4.1.8
   H2O + Cystathionine → Pyruvate + NH3 + Homocysteine  (cytosol)
   Genes: OCPOBL_12685

4. Selenocystathionine L-homocysteine-lyase (deaminating), EC 4.4.1.13, 4.4.1.6, 4.4.1.8
   H2O + Selenocystathionine → Pyruvate + NH3 + Selenohomocysteine  (cytosol)
   Genes: OCPOBL_12685

5. S-Alkyl-L-cysteine alkylthiol-lyase (deaminating), EC 4.4.1.13, 4.4.1.6, 4.4.1.8
   H+ + H2O + S-Alkyl-L-cysteine → Pyruvate + NH3 + Alkyl thiol  (cytosol)
   Genes: OCPOBL_12685

6. RS-CH2-CH(NH3+)COO- thiol-lyase (deaminating), EC 4.4.1.13, 4.4.1.6, 4.4.1.8
   H+ + H2O + S-Aryl-L-cysteine → Pyruvate + NH3 + RSH  (cytosol)
   Genes: OCPOBL_12685

7. L-cystathionine L-homocysteine-lyase (deaminating; pyruvate-forming), EC 4.4.1.13, 4.4.1.6, 4.4.1.8
   H2O + (2R)-2-azaniumyl-4-{[(2R)-2-azaniumyl-2-carboxylatoethyl]sulfanyl}butanoate → Pyruvate + NH3 + Homocysteine  (cytosol)
   Genes: OCPOBL_12685